Organism: Homo sapiens
Category: Metabolic

Summary
A triglyceride (TG, triacylglycerol, TAG, or triacylglyceride) is an ester derived from glycerol and three fatty acids. Triglycerides are the main constituents of body fat in humans and other animals, as well as vegetable fat. They are also present in the blood to enable the bidirectional transference of adipose fat and blood glucose from the liver, and are a major component of human skin oils. (Wikipedia) De novo biosynthesis of triglycerides is also known as the phosphatidic acid pathway, and it is mainly associated with the liver and adipose tissue. All membrane-localized enzymes are coloured dark green in the image. First, dihydroxyacetone phosphate (or glycerone phosphate) from glycolysis is used by the cytosolic enzyme glycerol-3-phosphate dehydrogenase [NAD(+)] to synthesize sn-glycerol 3-phosphate. Second, the mitochondrial outer membrane enzyme glycerol-3-phosphate acyltransferase esterifies an acyl-group to the sn-1 position of sn-glycerol 3-phosphate to form 1-acyl-sn-glycerol 3-phosphate (lysophosphatidic acid or LPA). The next three steps are localized to the endoplasmic reticulum membrane. The enzyme 1-acyl-sn-glycerol-3-phosphate acyltransferase converts LPA into phosphatidic acid (1,2-diacyl-sn-glycerol 3-phosphate) by esterifying an acyl-group to the sn-2 position of the glycerol backbone. Next, magnesium-dependent phosphatidate phosphatase catalyzes the conversion of phosphatidic acid into diacylglycerol. Last, the enzyme diacylglycerol O-acyltransferase synthesizes triacylglycerol from diacylglycerol and a fatty acyl-CoA.

Reactions and transport
1. NADH + Dihydroxyacetone phosphate + Hydrogen Ion => NAD + Glycerol 3-phosphate; catalyst: Glycerol-3-phosphate dehydrogenase [NAD(+)], cytoplasmic (GPD1)
2. Decanoyl-CoA + Glycerol 3-phosphate => Coenzyme A + LPA(10:0/0:0); catalyst: Glycerol-3-phosphate acyltransferase 1, mitochondrial (GPAM)
3. LPA(10:0/0:0) + Isotridecanoyl-CoA => Coenzyme A + PA(10:0/i-13:0); catalyst: 1-acyl-sn-glycerol-3-phosphate acyltransferase alpha (AGPAT1)
4. Water + PA(10:0/i-13:0) => DG(10:0/i-13:0/0:0) + Phosphate; catalyst: Phosphatidate phosphatase LPIN1 (LPIN1)
5. DG(10:0/i-13:0/0:0) + Isooctadecanoyl-CoA => Coenzyme A + TG(10:0/i-13:0/i-18:0); catalyst: Diacylglycerol O-acyltransferase 1 (DGAT1)

Linked pathways
Glycolysis via Dihydroxyacetone phosphate

Proteins
Glycerol-3-phosphate acyltransferase 1, mitochondrial (GPAM, Q9HCL2); Glycerol-3-phosphate dehydrogenase [NAD(+)], cytoplasmic (GPD1, P21695); 1-acyl-sn-glycerol-3-phosphate acyltransferase alpha (AGPAT1, Q99943); Diacylglycerol O-acyltransferase 1 (DGAT1, O75907); Phosphatidate phosphatase LPIN1 (LPIN1, Q14693)

Metabolites
Coenzyme A; DG(10:0/i-13:0/0:0); Decanoyl-CoA; Dihydroxyacetone phosphate; Glycerol 3-phosphate; Hydrogen Ion; Isooctadecanoyl-CoA; Isotridecanoyl-CoA; LPA(10:0/0:0); NAD; NADH; PA(10:0/i-13:0); Phosphate; TG(10:0/i-13:0/i-18:0); Water

References
PMID 18238778, PMID 21873652, PMID 16214399, PMID 8944226, PMID 24549054, PMID 7772607, PMID 14702039, PMID 17974005

Pathway: De Novo Triacylglycerol Biosynthesis TG(10:0/i-13:0/i-18:0) (SMP0032114, PW033013)